One subsystem of C_beijerinckii_791 (DriesClose/Validation-PaRMMoSaHN), a genome-scale metabolic model of an organism or community that the file does not name: 27 reactions and 13 genes.

- O2 + L-Malate => H2O2 + Oxaloacetate in the cytosol. (S)-Malate:oxygen oxidoreductase (EC 1.1.5.4, 1.1.3.3), no gene assigned.
- H2O + Acetyl-CoA + Oxaloacetate => H+ + CoA + Citrate in the cytosol. acetyl-CoA:oxaloacetate C-acetyltransferase (thioester-hydrolysing) (EC 2.3.3.3, 2.3.3.16, 2.3.3.1, 4.1.3.7), encoded by HFBJIN_00390.
- Citrate <=> Isocitrate in the cytosol. citrate hydroxymutase (EC 4.2.1.3, 4.2.1.4), encoded by HFBJIN_00395.
- NADP + Isocitrate => CO2 + 2-Oxoglutarate + NADPH in the cytosol. Isocitrate:NADP+ oxidoreductase (decarboxylating) (EC 1.1.1.42), encoded by HFBJIN_21360.
- H+ + CO2 + Succinyl-CoA + 2 Reducedferredoxin <=> 2-Oxoglutarate + CoA + 2 Oxidizedferredoxin in the cytosol. 2-oxoglutarate synthase (EC 1.2.7.3, 1.2.7.9), encoded by HFBJIN_18715 and HFBJIN_20665.
- NADP + Isocitrate <=> H+ + NADPH + Oxalosuccinate in the cytosol. Isocitrate:NADP+ oxidoreductase (decarboxylating) (EC 1.1.1.42), encoded by HFBJIN_21360.
- H+ + Oxalosuccinate => CO2 + 2-Oxoglutarate in the cytosol. oxalosuccinate carboxy-lyase (2-oxoglutarate-forming) (EC 1.1.1.42), encoded by HFBJIN_21360.
- NADP + D-threo-Isocitric acid <=> H+ + NADPH + Oxalosuccinate in the cytosol. Isocitrate:NADP+ oxidoreductase (EC 1.1.1.42), encoded by HFBJIN_21360.
- NADP + D-erythro-Isocitric acid <=> H+ + NADPH + Oxalosuccinate in the cytosol. Isocitrate:NADP+ oxidoreductase (EC 1.1.1.42), encoded by HFBJIN_21360.
- Isocitrate <=> H2O + cis-Aconitate in the cytosol. isocitrate hydro-lyase (cis-aconitate-forming) (EC 4.2.1.3, 4.2.1.4), encoded by HFBJIN_00395.
- Citrate <=> H2O + cis-Aconitate in the cytosol. citrate hydro-lyase (cis-aconitate-forming) (EC 4.2.1.3, 4.2.1.4), encoded by HFBJIN_00395.
- D-threo-Isocitric acid <=> H2O + cis-Aconitate in the cytosol. isocitrate hydro-lyase (cis-aconitate-forming) (EC 4.2.1.3, 4.2.1.4), encoded by HFBJIN_00395.
- D-erythro-Isocitric acid <=> H2O + cis-Aconitate in the cytosol. isocitrate hydro-lyase (cis-aconitate-forming) (EC 4.2.1.3, 4.2.1.4), encoded by HFBJIN_00395.
- Citrate <=> D-threo-Isocitric acid in the cytosol. citrate hydroxymutase (EC 4.2.1.3, 4.2.1.4), encoded by HFBJIN_00395.
- NADP + D-threo-Isocitric acid => CO2 + 2-Oxoglutarate + NADPH in the cytosol. Isocitrate:NADP+ oxidoreductase (decarboxylating) (EC 1.1.1.42), encoded by HFBJIN_21360.
- Citrate <=> D-erythro-Isocitric acid in the cytosol. citrate hydroxymutase (EC 4.2.1.3, 4.2.1.4), encoded by HFBJIN_00395.
- NADP + D-erythro-Isocitric acid => CO2 + 2-Oxoglutarate + NADPH in the cytosol. Isocitrate:NADP+ oxidoreductase (decarboxylating) (EC 1.1.1.42), encoded by HFBJIN_21360.
- L-Malate <=> H2O + Fumarate in the cytosol. (S)-malate hydro-lyase (fumarate-forming) (EC 4.2.1.2), encoded by HFBJIN_12180 or HFBJIN_16740 or HFBJIN_16900.
- Fumarate + Menaquinol 8 => Succinate + Menaquinone 8 in the cytosol. fumarate reductase (EC 1.3.5.4), encoded by HFBJIN_04425 and (HFBJIN_10700 or HFBJIN_10705) and HFBJIN_19330 and HFBJIN_21305.
- Succinate + Ubiquinone-8 => Fumarate + Ubiquinol-8 in the cytosol. fumarate reductase complex (i.e. FRD, involved in anaerobic respiration, repressed in aerobic respiration) (EC 1.3.5.1), encoded by HFBJIN_04425.
- Fumarate + 2-Demethylmenaquinol 8 => Succinate + 2-Demethylmenaquinone 8 in the cytosol. fumarate reductase (EC 1.3.5.4), encoded by HFBJIN_04425 and (HFBJIN_10700 or HFBJIN_10705) and HFBJIN_19330 and HFBJIN_21305.
- Succinate + Ubiquinone-6 => Fumarate + Ubiquinol-6 in the cytosol. Succinic dehydrogenase (EC 1.3.5.1), encoded by HFBJIN_04425.
- Fumarate [cytosol] + mql7 [extracellular space] <=> Succinate [cytosol] + Menaquinone 7 [extracellular space]. succinate dehydrogenase (menaquinol 7:0 proton) (EC 1.3.5.4), encoded by HFBJIN_04425 and (HFBJIN_10700 or HFBJIN_10705) and HFBJIN_19330 and HFBJIN_21305.
- Fumarate [cytosol] + methymenaquinol 7 [extracellular space] => Succinate [cytosol] + methylmenaquinone 7 [extracellular space]. succinate dehydrogenase (methylmenaquinol 7: 0proton) (EC 1.3.5.4), encoded by HFBJIN_04425 and (HFBJIN_10700 or HFBJIN_10705) and HFBJIN_19330 and HFBJIN_21305.
- L-Malate + Menaquinone 8 => Oxaloacetate + Menaquinol 8 in the cytosol. Malate dehydrogenase (menaquinone 8 as acceptor) (EC 1.1.5.4, 1.1.3.3), no gene assigned.
- L-Malate + Ubiquinone-8 => Oxaloacetate + Ubiquinol-8 in the cytosol. FAD-dependent malate dehydrogenase (EC 1.1.5.4, 1.1.3.3), no gene assigned.
- L-Malate + Menaquinone6 => Oxaloacetate + Menaquinol6 in the cytosol. MDH4 (EC 1.1.5.4, 1.1.3.3), no gene assigned.

Genes: HFBJIN_21360, HFBJIN_00390, HFBJIN_12180, HFBJIN_16740, HFBJIN_16900, HFBJIN_00395, HFBJIN_04425, HFBJIN_10700, HFBJIN_10705, HFBJIN_19330, HFBJIN_21305, HFBJIN_18715, HFBJIN_20665

Subsystem: TCA cycle VI (Helicobacter)